One subsystem of AGORA2 Streptococcus agalactiae STIR CD 27, a genome-scale metabolic model of Streptococcus agalactiae STIR CD 27, version 2.01: 10 reactions and 11 genes.

1. 2 dehydropantoate formaldehyde lyase 3 methyl 2 oxobutanoate forming
   2-Dehydropantoate ⇌ 3-methyl-2-oxobutanoate + formaldehyde  (cytosol)
   Genes: SAG0131_RS114065

2. acyl-carrier protein synthase, EC 2.7.8.7
   apoprotein + CoA → acyl carrier protein + H+ + adenosine 3,5-bismonophosphate(4-)  (cytosol)
   Genes: SAG0131_RS114965 or (WP_000448264.1 or SAG0131_RS114890)

3. 2-dehydropantoate 2-reductase, EC 1.1.1.169
   2-Dehydropantoate + H+ + NADPH → NADP+ + (R)-Pantoate  (cytosol)
   Genes: 1154855.3.1529.peg

4. Pantothenate Kinase, EC 2.7.1.33
   ATP + (R)-Pantothenate → D-4-Phosphopantothenate + ADP + H+  (cytosol)
   Genes: 1154855.3.1335_7.peg

5. Phosphopantothenate-Cysteine Ligase, EC 6.3.2.-, 6.3.2.5
   D-4-Phosphopantothenate + ATP + L-cysteine → N-((R)-4-Phosphopantothenoyl)-L-cysteine + AMP + H+ + Diphosphate  (cytosol)
   Genes: SAG0131_RS111070

6. Phosphopantothenoylcysteine Decarboxylase, EC 4.1.1.36
   N-((R)-4-Phosphopantothenoyl)-L-cysteine + H+ → CO2 + Pantetheine 4-phosphate  (cytosol)
   Genes: 1154855.3.1983.peg

7. Phosphopantetheine Adenylyltransferase (Ec 2.7.7.3)
   ATP + H+ + Pantetheine 4-phosphate → Dephospho-CoA + Diphosphate  (cytosol)
   Genes: 1154855.3.170_15.peg

8. Dephospho Coenzyme A Kinase, EC 2.7.1.24
   ATP + Dephospho-CoA → ADP + CoA + H+  (cytosol)
   Genes: 1154855.3.707_12.peg

9. ATP:Pantothenate 4-Phosphotransferase, EC 2.7.1.33
   ATP + pantetheine ⇌ ADP + H+ + Pantetheine 4-phosphate  (cytosol)
   Genes: 1154855.3.1335_7.peg

10. (R)-4-Phosphopantothenate:L-Cysteine Ligase Ec:6.3.2.5
   D-4-Phosphopantothenate + CTP + L-cysteine → N-((R)-4-Phosphopantothenoyl)-L-cysteine + CMP + H+ + Diphosphate  (cytosol)
   Genes: 1154855.3.1982.peg

Subsystem: CoA synthesis